De Novo Triacylglycerol Biosynthesis TG(20:1(11Z)/20:0/22:5(4Z,7Z,10Z,13Z,16Z)) (SMP0155327)

Organism: Bos taurus
Category: Metabolite Pathway / Metabolic
Propagated by homology from SMP0022639

Description
A triglyceride (TG, triacylglycerol, TAG, or triacylglyceride) is an ester derived from glycerol and three fatty acids. Triglycerides are the main constituents of body fat in humans and other animals, as well as vegetable fat. They are also present in the blood to enable the bidirectional transference of adipose fat and blood glucose from the liver, and are a major component of human skin oils. (Wikipedia) De novo biosynthesis of triglycerides is also known as the phosphatidic acid pathway, and it is mainly associated with the liver and adipose tissue. All membrane-localized enzymes are coloured dark green in the image. First, dihydroxyacetone phosphate (or glycerone phosphate) from glycolysis is used by the cytosolic enzyme glycerol-3-phosphate dehydrogenase [NAD(+)] to synthesize sn-glycerol 3-phosphate. Second, the mitochondrial outer membrane enzyme glycerol-3-phosphate acyltransferase esterifies an acyl-group to the sn-1 position of sn-glycerol 3-phosphate to form 1-acyl-sn-glycerol 3-phosphate (lysophosphatidic acid or LPA). The next three steps are localized to the endoplasmic reticulum membrane. The enzyme 1-acyl-sn-glycerol-3-phosphate acyltransferase converts LPA into phosphatidic acid (1,2-diacyl-sn-glycerol 3-phosphate) by esterifying an acyl-group to the sn-2 position of the glycerol backbone. Next, magnesium-dependent phosphatidate phosphatase catalyzes the conversion of phosphatidic acid into diacylglycerol. Last, the enzyme diacylglycerol O-acyltransferase synthesizes triacylglycerol from diacylglycerol and a fatty acyl-CoA.

Reactions among these elements
1. Dihydroxyacetone phosphate + NADH => Glycerol 3-phosphate + NAD; catalysed by Glycerol-3-phosphate dehydrogenase [NAD(+)], cytoplasmic (GPD1)
2. Gondoyl-CoA + Glycerol 3-phosphate => Coenzyme A + LysoPA(20:1(11Z)/0:0); catalysed by Glycerol-3-phosphate acyltransferase (GNPAT)
3. LysoPA(20:1(11Z)/0:0) + Eicosanoyl-CoA => Coenzyme A + PA(20:1(11Z)/20:0); catalysed by 1-Acyl-sn-glycerol-3-phosphate acyltransferase
4. PA(20:1(11Z)/20:0) + Water => DG(20:1(11Z)/20:0/0:0) + Phosphate; catalysed by Phosphatidate phosphatase
5. DG(20:1(11Z)/20:0/0:0) + Osbondoyl-CoA => TG(20:1(11Z)/20:0/22:5(4Z,7Z,10Z,13Z,16Z)) + Coenzyme A; catalysed by Diacylglycerol O-acyltransferase

Proteins
Glycerol-3-phosphate dehydrogenase [NAD(+)], cytoplasmic (GPD1, Q5EA88)

Metabolites
Coenzyme A; DG(20:1(11Z)/20:0/0:0); Dihydroxyacetone phosphate; Eicosanoyl-CoA; Glycerol 3-phosphate; Gondoyl-CoA; Hydrogen Ion; LysoPA(20:1(11Z)/0:0); NAD; NADH; Osbondoyl-CoA; PA(20:1(11Z)/20:0); Phosphate; TG(20:1(11Z)/20:0/22:5(4Z,7Z,10Z,13Z,16Z)); Water

References
PMID 16305752, PMID 16276094, PMID 11860120, PMID 19393038, PMID 11827942, PMID 12077321